One subsystem of model (BioSystemsUM/merlinv4_paper), a genome-scale metabolic model of an organism or community that the file does not name: 14 reactions and 52 genes.
The model file names no subsystems; reactions are grouped by the subsystem or pathway that their identifiers have in BiGG, VMH, KEGG or MetaCyc, so a group may be only a fragment of its pathway.

- (R)-Glycerate_C3H5O4 + ATP C10H12N5O13P3_C10H12N5O13P3 -> ADP C10H12N5O10P2_C10H12N5O10P2 + H+_H + 3-Phospho-D-glycerate_C3H4O7P in the 9. (R)-Glycerate+ATPC10H12N5O13P3=>ADPC10H12N5O10P2+H++3-Phospho-D-glycerate (EC 2.7.1.31), encoded by augustus_masked_Scaffold_755-abinit-gene-0.7-mRNA-1 protein AED_0.11 eAED_0.11 QI_0|0.75|0.4|0.8|1|1|5|0|300.
- 3-Phospho-D-glycerate_C3H4O7P + Nicotinamide adenine dinucleotide_C21H26N7O14P2 -> H+_H + Nicotinamide adenine dinucleotide - reduced_C21H27N7O14P2 + 3-Phosphohydroxypyruvate_null in the 9. 3-Phospho-D-glycerate+Nicotinamideadeninedinucleotide=>H++Nicotinamideadeninedinucleotide-reduced+3-Phosphohydroxypyruvate (EC 1.1.1.95), encoded by maker_Scaffold_266-snap-gene-0.197-mRNA-1 protein AED_0.14 eAED_0.14 QI_234|1|0.90|1|1|1|11|0|566.
- L-Glutamate_C5H8NO4 + 3-Phosphohydroxypyruvate_null -> 2-Oxoglutarate_C5H4O5 + O-Phospho-L-serine_null in the 9. L-Glutamate+3-Phosphohydroxypyruvate=>2-Oxoglutarate+O-Phospho-L-serine (EC 2.6.1.52), encoded by maker_Scaffold_998-augustus-gene-0.31-mRNA-1 protein AED_0.17 eAED_0.17 QI_0|0.85|0.87|1|1|1|8|0|320.
- H2O H2O_H2O + O-Phospho-L-serine_null -> Phosphate_HPO4 + L-Serine_C3H7NO3 in the 9. H2OH2O+O-Phospho-L-serine=>Phosphate+L-Serine (EC 3.1.3.3), encoded by maker_Scaffold_791-augustus-gene-0.124-mRNA-1 protein AED_0.30 eAED_0.30 QI_0|0.75|0.4|0.8|1|0.6|5|0|174.
- L-Serine_C3H7NO3 <-> Ammonium_NH4 + Pyruvate_C3H3O3 in the 9. L-Serine<=>Ammonium+Pyruvate (EC 4.3.1.15, 4.3.1.19, 4.3.1.17), encoded by maker_Scaffold_439-snap-gene-0.203-mRNA-1 protein AED_0.04 eAED_0.18 QI_0|0.72|0.5|1|0.36|0.41|12|0|723.
- Dihydrolipolprotein H2S2X_null + Nicotinamide adenine dinucleotide_C21H26N7O14P2 -> Nicotinamide adenine dinucleotide - reduced_C21H27N7O14P2 + Lipoylprotein S2X_null + H+_H in the 11. DihydrolipolproteinH2S2X+Nicotinamideadeninedinucleotide=>Nicotinamideadeninedinucleotide-reduced+LipoylproteinS2X+H+ (EC 1.8.1.4), encoded by maker_Scaffold_1889-snap-gene-0.22-mRNA-1 protein AED_0.16 eAED_0.16 QI_0|0.76|0.57|0.92|0.61|0.5|14|0|503.
- Lipoylprotein S2X_null + Glycine_C2H5NO2 -> CO2 CO2_CO2 + S Aminomethyldihydrolipoylprotein CH6NS2X_null in the 11. LipoylproteinS2X+Glycine=>CO2CO2+SAminomethyldihydrolipoylproteinCH6NS2X (EC 1.4.4.2), encoded by maker_Scaffold_509-augustus-gene-0.133-mRNA-1 protein AED_0.12 eAED_0.12 QI_0|0.94|0.83|1|1|1|18|0|979.
- Glycolate C2H3O3_C2H3O3 + Oxidized ferredoxin_Fe8S8X -> Glyoxylate_C2HO3 + Reduced ferredoxin_Fe8S8XH2 in the 11. GlycolateC2H3O3+Oxidizedferredoxin=>Glyoxylate+Reducedferredoxin, encoded by augustus_masked_Scaffold_47-abinit-gene-0.6-mRNA-1 protein AED_0.14 eAED_0.15 QI_0|0.66|0.5|0.75|1|1|4|0|127.
- L-Serine_C3H7NO3 + Glyoxylate_C2HO3 <-> Hydroxypyruvate_C3H3O4 + Glycine_C2H5NO2 in the 11. L-Serine+Glyoxylate<=>Hydroxypyruvate+Glycine (EC 2.6.1.45), encoded by snap_masked_Scaffold_364-abinit-gene-0.10-mRNA-1 protein AED_0.19 eAED_0.19 QI_0|-1|0|1|-1|1|1|0|147.
- ATP C10H12N5O13P3_C10H12N5O13P3 + Glycine_C2H5NO2 + TRNA(Gly)_C10H17O10PR2 -> Glycyl-tRNA(Gly)_C2H4NOR + AMP C10H12N5O7P_C10H12N5O7P + Diphosphate_P2HO7 in the 11. ATPC10H12N5O13P3+Glycine+TRNA(Gly)=>Glycyl-tRNA(Gly)+AMPC10H12N5O7P+Diphosphate (EC 6.1.1.14), encoded by genemark_Scaffold_1359-abinit-gene-0.9-mRNA-1 protein AED_0.63 eAED_0.63 QI_0|0|0|0.1|1|1|10|0|535.
- 5,6,7,8-Tetrahydrofolate_C19H21N7O6 + L-Serine_C3H7NO3 <-> 5,10-Methylenetetrahydrofolate_C20H21N7O6 + Glycine_C2H5NO2 + H2O H2O_H2O in the 11. 5,6,7,8-Tetrahydrofolate+L-Serine<=>5,10-Methylenetetrahydrofolate+Glycine+H2OH2O (EC 2.1.2.1), encoded by maker_Scaffold_91-augustus-gene-0.25-mRNA-1 protein AED_0.12 eAED_0.13 QI_0|1|0.71|1|1|1|7|0|477.
- Glycine_C2H5NO2 + Acetyl-CoA_C23H34N7O17P3S <-> L-2-Amino-3-oxobutanoate_null + H+_H + Coenzyme A_C21H32N7O16P3S in the 10. Glycine+Acetyl-CoA<=>L-2-Amino-3-oxobutanoate+H++CoenzymeA (EC 2.3.1.29, 2.3.1.37), encoded by maker_Scaffold_649-snap-gene-0.62-mRNA-1 protein AED_0.04 eAED_0.04 QI_0|1|1|1|0.83|0.71|7|0|361.
- H2O H2O_H2O + H+_H + Aminoacetone_null + O2 O2_O2 -> Ammonium_NH4 + Hydrogen peroxide_H2O2 + Methylglyoxal_C3H4O2 in the 10. H2OH2O+H++Aminoacetone+O2O2=>Ammonium+Hydrogenperoxide+Methylglyoxal (EC 1.4.3.4, 1.4.3.21, 1.4.3.6), encoded by genemark_Scaffold_327-abinit-gene-0.20-mRNA-1 protein AED_0.22 eAED_0.22 QI_0|0.5|0|0.8|1|1|5|0|564.
- H2O H2O_H2O + 2-Phosphoglycolate_C2H2O6P -> Phosphate_HPO4 + Glycolate C2H3O3_C2H3O3 in the 9. H2OH2O+2-Phosphoglycolate=>Phosphate+GlycolateC2H3O3 (EC 3.1.3.18), encoded by maker_Scaffold_64-snap-gene-0.303-mRNA-1 protein AED_0.22 eAED_0.22 QI_0|0.83|0.85|1|0.83|0.71|7|0|348.

Genes: genemark_Scaffold_327-abinit-gene-0.20-mRNA-1, protein, AED_0.22, eAED_0.22, QI_0|0.5|0|0.8|1|1|5|0|564, augustus_masked_Scaffold_755-abinit-gene-0.7-mRNA-1, AED_0.11, eAED_0.11, QI_0|0.75|0.4|0.8|1|1|5|0|300, maker_Scaffold_266-snap-gene-0.197-mRNA-1, AED_0.14, eAED_0.14, QI_234|1|0.90|1|1|1|11|0|566, genemark_Scaffold_1359-abinit-gene-0.9-mRNA-1, AED_0.63, eAED_0.63, QI_0|0|0|0.1|1|1|10|0|535, maker_Scaffold_439-snap-gene-0.203-mRNA-1, AED_0.04, eAED_0.18, QI_0|0.72|0.5|1|0.36|0.41|12|0|723, maker_Scaffold_998-augustus-gene-0.31-mRNA-1, AED_0.17, eAED_0.17, QI_0|0.85|0.87|1|1|1|8|0|320, snap_masked_Scaffold_364-abinit-gene-0.10-mRNA-1, AED_0.19, eAED_0.19, QI_0|-1|0|1|-1|1|1|0|147, maker_Scaffold_1889-snap-gene-0.22-mRNA-1, AED_0.16, eAED_0.16, QI_0|0.76|0.57|0.92|0.61|0.5|14|0|503, maker_Scaffold_791-augustus-gene-0.124-mRNA-1, AED_0.30, eAED_0.30, QI_0|0.75|0.4|0.8|1|0.6|5|0|174, augustus_masked_Scaffold_47-abinit-gene-0.6-mRNA-1, eAED_0.15, QI_0|0.66|0.5|0.75|1|1|4|0|127, maker_Scaffold_649-snap-gene-0.62-mRNA-1, eAED_0.04, QI_0|1|1|1|0.83|0.71|7|0|361, maker_Scaffold_509-augustus-gene-0.133-mRNA-1, AED_0.12, eAED_0.12, QI_0|0.94|0.83|1|1|1|18|0|979, maker_Scaffold_64-snap-gene-0.303-mRNA-1, QI_0|0.83|0.85|1|0.83|0.71|7|0|348, maker_Scaffold_91-augustus-gene-0.25-mRNA-1, eAED_0.13, QI_0|1|0.71|1|1|1|7|0|477

Subsystem: Glycine, serine and threonine metabolism